One subsystem of SRR9206497.asm1 (Gibbons-Lab/2021_microbiome_course_data), a genome-scale metabolic model of an organism or community that the file does not name: 3 reactions and 3 genes.
The model file names no subsystems; reactions are grouped by the subsystem or pathway that their identifiers have in BiGG, VMH, KEGG or MetaCyc, so a group may be only a fragment of its pathway.

reaction | equation | compartment | EC | gene rule | PMID
Geranylgeranyltranstransferase | Geranylgeranyl diphosphate + Isopentenyl diphosphate → All trans Pentaprenyl diphosphate + Diphosphate | cytosol | 2.5.1.81 | k141_21_46 or k141_62_12 | -
Trans pentaprenyltranstransferase | Isopentenyl diphosphate + All trans Pentaprenyl diphosphate → All trans Hexaprenyl diphosphate + Diphosphate | cytosol | 2.5.1.- | k141_21_46 | -
2C-methyl-D-erythritol 2,4 cyclodiphosphate dehydratase | 2-C-methyl-D-erythritol 2,4-cyclodiphosphate + NADPH → 1-hydroxy-2-methyl-2-(E)-butenyl 4-diphosphate + H2O + NADP+ | cytosol | - | k141_45_32 | -

Genes: k141_21_46, k141_62_12, k141_45_32

Subsystem: Terpenoid backbone biosynthesis